Nitrogen cycle - Paenibacillus sp. FSL R5-0345
KEGG pathway paef01310
Organism: Paenibacillus sp. FSL R5-0345 (Prokaryotes > Bacteria > Bacilli > Paenibacillus)
Derived from the reference map by orthology, which does not show that the pathway is active here.
Class: Pathway map

Reactions
Nitrite => Ammonia. Ammonia + 3 NAD+ + 2 H2O <=> Nitrite + 3 NADH + 3 H+ (R00787, EC 1.7.1.4). Catalysed by nitrite reductase [NAD(P)H] small subunit: R50345_21845; nitrite reductase [NAD(P)H] large subunit: R50345_21850.
